One subsystem of Streptococcus_pneumoniae_TIGR4_SEED_model (yw595/SEED), a genome-scale metabolic model of Streptococcus pneumoniae TIGR4: 3 reactions and 5 genes.

1. Salicin 6-phosphate glucohydrolase, EC 3.2.1.86
   H2O + Salicin-6P <=> beta-D-Glucose 6-phosphate + Saligenin  (cytosol)
   Genes: (peg.2147) or (peg.287) or (peg.539)

2. Arbutin 6-phosphate glucohydrolase, EC 3.2.1.86
   H2O + Arbutin-6P <=> Quinol + beta-D-Glucose 6-phosphate  (cytosol)
   Genes: (peg.2147) or (peg.287) or (peg.539)

3. beta-D-Glucoside glucohydrolase, EC 3.2.1.21
   H2O + CELB <=> 2 beta-D-Glucose  (cytosol)
   Genes: (peg.1893) or (peg.250)

Subsystem: Beta-Glucoside Metabolism